MGYG000316747.gff (ParkinsonLab/ChickenGIT_modeling): L-aspartate biosynthesis
Organism: an organism or community that the file does not name
7 reactions and 2 genes.

1. L-Aspartate:2-oxoglutarate aminotransferase (rxn00260_c0), EC 2.6.1.1
   2-Oxoglutarate + L-Aspartate ⇌ L-Glutamate + Oxaloacetate  (cytosol)
   Genes: MGYG000316747_32_11863_13008 or MGYG000316747_5_97160_98341

2. L-Phenylalanine:2-oxoglutarate aminotransferase (rxn00493_c0), EC 2.6.1.1, 2.6.1.57, 2.6.1.27
   2-Oxoglutarate + L-Phenylalanine ⇌ L-Glutamate + Phenylpyruvate  (cytosol)
   Genes: MGYG000316747_32_11863_13008 or MGYG000316747_5_97160_98341

3. L-Tyrosine:2-oxoglutarate aminotransferase (rxn00527_c0), EC 2.6.1.1
   2-Oxoglutarate + L-Tyrosine ⇌ L-Glutamate + p-hydroxyphenylpyruvate  (cytosol)
   Genes: MGYG000316747_32_11863_13008 or MGYG000316747_5_97160_98341

4. L-Cysteine:2-oxoglutarate aminotransferase (rxn00647_c0), EC 2.6.1.1
   2-Oxoglutarate + L-Cysteine ⇌ L-Glutamate + Mercaptopyruvate  (cytosol)
   Genes: MGYG000316747_32_11863_13008 or MGYG000316747_5_97160_98341

5. L-Cysteate:2-oxoglutarate aminotransferase (rxn01757_c0), EC 2.6.1.1
   2-Oxoglutarate + L-Cysteate ⇌ L-Glutamate + 3-Sulfopyruvate  (cytosol)
   Genes: MGYG000316747_32_11863_13008 or MGYG000316747_5_97160_98341

6. 3-Sulfino-L-alanine:2-oxoglutarate aminotransferase (rxn01906_c0), EC 2.6.1.1
   2-Oxoglutarate + 3-Sulfinoalanine ⇌ L-Glutamate + 3-Sulfinopyruvate  (cytosol)
   Genes: MGYG000316747_32_11863_13008 or MGYG000316747_5_97160_98341

7. L-erythro-4-Hydroxyglutamate:2-oxoglutarate aminotransferase (rxn15507_c0), EC 2.6.1.1
   2-Oxoglutarate + (2S,4R)-2-amino-4-hydroxypentanedioate ⇌ L-Glutamate + (2R)-2-hydroxy-4-oxopentanedioate  (cytosol)
   Genes: MGYG000316747_32_11863_13008 or MGYG000316747_5_97160_98341

Genes: MGYG000316747_32_11863_13008, MGYG000316747_5_97160_98341